One subsystem of AGORA2 Streptococcus mutans 15JP3, a genome-scale metabolic model of Streptococcus mutans 15JP3, version 2.01: 4 reactions and 5 genes.

1. Retinol Dehydrogenase (All-Trans), EC 1.1.1.1, 1.1.1.105
   NAD+ + All-trans-Retinol ⇌ H+ + NADH + All-trans-Retinal  (cytosol)
   Genes: SMU20_RS04850 or SMU20_RS01090
   Rhea 21287; KEGG R02124; MetaNetX MNXR103439

2. Retinol Isomerase (11-Cis), EC 5.2.1.7
   All-trans-Retinol ⇌ 11-cis-retinol  (cytosol)
   Genes: WP_002271263.1
   MetaNetX MNXR104002

3. Long-Chain-Alcohol O-Fatty-Acyltransferase, EC 2.3.1.75, 2.3.1.76, 2.3.1.135
   Palmitoyl-CoA (n-C16:0CoA) + 11-cis-retinol ⇌ 11-Cis-Retinyl-Palmitate + CoA  (cytosol)
   Genes: WP_002262295.1 or SMU20_RS04635
   KEGG R08381

4. Acyl-CoA:retinol O-acyltransferase
   Acyl coenzyme A + All-trans-Retinol ⇌ Retinyl Ester + CoA + H+  (cytosol)
   Genes: SMU20_RS04635 or WP_002262295.1

Subsystem: Vitamin A metabolism